Propanoate metabolism in Clostridium botulinum (strain ATCC 19397 / Type A)
Subsystem of Path2Models BMID000000142037, a genome-scale metabolic model of Clostridium botulinum (strain ATCC 19397 / Type A). It holds 8 reactions and 14 genes.
The model assigns no subsystems; reactions are grouped by the KEGG pathway of their KEGG reaction, so a group may be only a fragment of its pathway. Arrows are two-way because the pipeline did not curate directions.

reaction | equation | compartment | EC | gene rule | PMID
Acetyl-CoA:carbon-dioxide ligase (ADP-forming) | H(+) + malonyl-CoA(5-) + ADP + phosphate <=> acetyl-CoA(4-) + ATP + bicarbonate | intracellular | 6.4.1.2 | CLB_3674 or CLB_3675 or CLB_3676 or CLB_3678 | -
Acetyl-CoA:acetyl-CoA C-acetyltransferase | CoA + acetoacetyl-CoA(4-) <=> 2 acetyl-CoA(4-) | intracellular | 2.3.1.16, 2.3.1.9 | CLB_3236 | -
Acetoacetyl-CoA:acetate CoA-transferase | acetoacetate + acetyl-CoA(4-) <=> acetoacetyl-CoA(4-) + acetate | intracellular | 2.8.3.8 | CLB_2790 or CLB_2791 | -
ATP:propanoate phosphotransferase | ATP + propionate <=> propanoyl phosphate + ADP | intracellular | 2.7.2.1, 2.7.2.15 | CLB_2324 | -
propanoyl-CoA:phosphate propanoyltransferase | CoA + propanoyl phosphate <=> propionyl-CoA(4-) + phosphate | intracellular | 2.3.1.8, 2.3.1.n10 | CLB_2044 or CLB_2325 | -
propanoyl-CoA:formate C-propanoyltransferase | formate + propionyl-CoA(4-) <=> CoA + 2-oxobutanoate | intracellular | 2.3.1.54 | CLB_2055 or CLB_3219 or CLB_3252 | -
2-Hydroxybutyrate:NAD+ oxidoreductase | H(+) + NADH(2-) + 2-oxobutanoate <=> 2-hydroxybutyrate + NAD(+) | intracellular | 1.1.1.27 | CLB_1540 | -
Propane-1,3-diol:NAD+ 1-oxidoreductase | H(+) + NADH(2-) + propanal <=> propan-1-ol + NAD(+) | intracellular | 1.1.1.1, 1.1.1.202 | - | -

Genes: CLB_3236, CLB_3674, CLB_3675, CLB_3676, CLB_3678, CLB_2044, CLB_2325, CLB_2055, CLB_3219, CLB_3252, CLB_2324, CLB_2790, CLB_2791, CLB_1540